Ubiquinone and other terpenoid-quinone biosynthesis in Ammonifex degensii KC4
Subsystem of KBase model GCF_000024605.1, a genome-scale metabolic model of Ammonifex degensii KC4. It holds 11 reactions and 5 genes.
The model file names no subsystems; reactions are grouped by the subsystem or pathway that their identifiers have in BiGG, VMH, KEGG or MetaCyc, so a group may be only a fragment of its pathway.

1. L-Tyrosine:2-oxoglutarate aminotransferase (rxn00527_c0), EC 2.6.1.1, 2.6.1.5, 2.6.1.57
   2-Oxoglutarate + L-Tyrosine ⇌ L-Glutamate + p-hydroxyphenylpyruvate  (cytosol)
   Genes: (ADEG_RS01630 and ADEG_RS01270 and ADEG_RS06970 and ADEG_RS00220) or ADEG_RS05830

2. (1R,6R)-6-hydroxy-2-succinylcyclohexa-2,4-diene-1-carboxylate hydrolyase (2-succinylbenzoate-forming) (rxn02832_c0), EC 4.2.1.113
   SHCHC → H2O + Succinylbenzoate  (cytosol)

3. O-Succinylbenzoate:CoA ligase (AMP-forming) (rxn02831_c0), EC 6.2.1.26
   ATP + CoA + Succinylbenzoate → PPi + AMP + H+ + Succinylbenzoyl-CoA  (cytosol)

4. O-Succinylbenzoyl-CoA 1,4-dihydroxy-2-naphthoate-lyase (rxn02898_c0), EC 4.1.3.36
   Succinylbenzoyl-CoA → CoA + 1-4-Dihydroxy-2-naphthoate  (cytosol)

5. S-adenosyl-L-methionine:3-(all-trans-octaprenyl)benzene-1,2-diol 2-O-methyltransferase (rxn03395_c0), EC 2.1.1.222
   S-Adenosyl-L-methionine + 2-Octaprenyl-6-hydroxyphenol → S-Adenosyl-homocysteine + H+ + 2-Octaprenyl-6-methoxyphenol  (cytosol)

6. rxn03397_c0, EC 2.1.1.201
   S-Adenosyl-L-methionine + 2-Octaprenyl-6-methoxy-1,4-benzoquinone → S-Adenosyl-homocysteine + H+ + 2-Octaprenyl-3-methyl-6-methoxy-1,4-benzoquinone  (cytosol)

7. 2-Octaprenyl-3-methyl-6-methoxy-1,4-benzoquinone ,NADPH2:oxygen oxidoreductase (rxn04139_c0), EC 1.14.13.-
   NADPH + O2 + H+ + 2-Octaprenyl-3-methyl-6-methoxy-1,4-benzoquinone → H2O + NADP + 2-Octaprenyl-3-methyl-5-hydroxy-6-methoxy-1,4-benzoquinone  (cytosol)

8. 3-demethylubiquinone-9 3-o-methyltransferase (rxn11946_c0), EC 2.1.1.64
   S-Adenosyl-L-methionine + 2-Octaprenyl-3-methyl-5-hydroxy-6-methoxy-1,4-benzoquinone → S-Adenosyl-homocysteine + H+ + Ubiquinone-8  (cytosol)

9. all-trans-octaprenyl-diphosphate:4-hydroxybenzoate 3-octaprenyltransferase (rxn03893_c0), EC 2.5.1.-, 2.5.1.39
   4-Hydroxybenzoate + Farnesylfarnesylgeraniol → PPi + H+ + 3-Octaprenyl-4-hydroxybenzoate  (cytosol)

10. 3-octaprenyl-4-hydroxybenzoate carboxy-lyase (rxn03393_c0), EC 4.1.1.-
   H+ + 3-Octaprenyl-4-hydroxybenzoate → CO2 + 2-Octaprenylphenol  (cytosol)

11. Chorismate hydroxymutase (rxn01258_c0), EC 5.4.4.2, 5.4.99.6
   Chorismate → Isochorismate  (cytosol)